One subsystem of Lactobacillus fermentum NB-22 (Tjmoutinho/Lactobacillus), a genome-scale metabolic model of Limosilactobacillus fermentum: 3 reactions and 1 gene.
The model file names no subsystems; reactions are grouped by the subsystem or pathway that their identifiers have in BiGG, VMH, KEGG or MetaCyc, so a group may be only a fragment of its pathway.

- NAD + 3-Hydroxy-OPC8-CoA <=> NADH + H+ + 3-Oxo-OPC8-CoA in the cytosol. rxn07680 (EC 1.1.1.211, 1.1.1.35), encoded by 1408443_._3_._peg_._870.
- NAD + 3-Hydroxy-OPC4-CoA <=> NADH + H+ + 3-Oxo-OPC4-CoA in the cytosol. rxn07688 (EC 1.1.1.211, 1.1.1.35), encoded by 1408443_._3_._peg_._870.
- NAD + 3-Hydroxy-OPC6-CoA <=> NADH + H+ + 3-Oxo-OPC6-CoA in the cytosol. rxn07684 (EC 1.1.1.211, 1.1.1.35), encoded by 1408443_._3_._peg_._870.

Subsystem: alpha-Linolenic acid metabolism